CDP-diacylglycerol biosynthesis II in Streptococcus gallolyticus subsp. gallolyticus DSM 16831
Subsystem of Generated by homology with MetaCyc database (JunGeng/Microbiota-D3), a genome-scale metabolic model of Streptococcus gallolyticus subsp. gallolyticus DSM 16831. It holds 3 reactions and 4 genes.

- glycerone phosphate + NADH-P-OR-NOP + H+ → sn-glycerol 3-phosphate + NAD(P)+ in the system. glycerol-3-phosphate dehydrogenase (EC 1.1.1.94), encoded by WP_009854064.1 or WP_077497799.1.
- Acyl-[acyl-carrier protein] + ACYL-SN-GLYCEROL-3P → Acyl carrier protein + 1-acyl-2-hexadecenoyl-sn-glycero-3-phosphate in the system. 1-acylglycerol-3-phosphate acyltransferase;lysophosphatidate acyltransferase;acyl-[acp]:1-acyl-sn-glycerol-3-phosphate 2-O-acyltransferase;1-acyl-sn-gylcerol-3-phosphate acyl transferase (EC 2.3.1.51), encoded by FOC63_RS07535 [WP_009853766.1].
- CTP + 1-acyl-2-hexadecenoyl-sn-glycero-3-phosphate + H+ → CDP-DAG + diphosphate in the system. phosphatidate cytidylyltransferase;CTP:phosphatidate cytidyltransferase;CDP-diacylglycerol synthase (EC 2.7.7.41), encoded by FOC63_RS05180 [WP_009853339.1].

Genes: WP_009854064.1, WP_077497799.1, FOC63_RS05180, FOC63_RS07535